237258.0 (lanl/friendlyNets): Nicotinate and nicotinamide metabolism
Organism: Cloacibacterium normanense
15 reactions and 18 genes.
The model file names no subsystems; reactions are grouped by the subsystem or pathway that their identifiers have in BiGG, VMH, KEGG or MetaCyc, so a group may be only a fragment of its pathway.

reaction | equation | compartment | EC | gene rule | PMID
Nicotinamide ribonucleotide phosphohydrolase | H2O + Nicotinamide ribonucleotide -> N-Ribosylnicotinamide + Phosphate | cytosol | 3.1.3.5 | surE or EB819_RS02085 or EB819_RS02080 or EB819_RS08260 | -
N-Ribosylnicotinamide:orthophosphate ribosyltransferase | Phosphate + N-Ribosylnicotinamide <-> Nicotinamide + H+ + Ribose 1-phosphate | cytosol | 2.4.2.1 | deoD or EB819_RS01115 or EB819_RS05205 | -
Nicotinate D-ribonucleoside:orthophosphate ribosyltransferase | Phosphate + Nicotinate D-ribonucleoside <-> Niacin + H+ + Ribose 1-phosphate | cytosol | 2.4.2.1 | deoD or EB819_RS01115 or EB819_RS05205 | -
Nicotinate D-ribonucleotide:diphosphate phosphoribosyltransferase | PRPP + Niacin -> PPi + Nicotinate ribonucleotide | cytosol | 2.4.2.11 | - | -
Nicotinate D-ribonucleotide phosphohydrolase | Nicotinate ribonucleotide + H2O -> Nicotinate D-ribonucleoside + Phosphate | cytosol | 3.1.3.5 | EB819_RS01395 or EB819_RS02085 or EB819_RS02080 or EB819_RS08260 or surE | -
nicotinate D-ribonucleoside ribohydrolase | H2O + Nicotinate D-ribonucleoside -> H+ + D-Ribose + Niacin | cytosol | - | - | -
Nicotinamide-D-ribonucleotide amidohydrolase | H2O + Nicotinamide ribonucleotide <-> NH3 + Nicotinate ribonucleotide | cytosol | 3.5.1.42 | EB819_RS01690 | -
ATP:nicotinamide-nucleotide adenylyltransferase | ATP + Nicotinate ribonucleotide <-> Deamido-NAD + PPi | cytosol | 2.7.7.1, 2.7.7.18 | nadD | -
deamido-NAD+:ammonia ligase (AMP-forming) | ATP + NH3 + Deamido-NAD -> NAD + PPi + AMP + 2 H+ | cytosol | 6.3.1.5, 6.3.5.1 | nadE | -
ATP:nicotinamide-nucleotide adenylyltransferase | ATP + Nicotinamide ribonucleotide -> NAD + PPi | cytosol | 2.7.7.1, 2.7.7.18 | nadD | -
NADPH:NAD+ oxidoreductase (B-specific) | NAD + NADPH <-> NADH + NADP | cytosol | 1.6.1.1, 1.6.1.2, 1.6.1.3 | EB819_RS05555 or EB819_RS05545 or EB819_RS05550 | -
ATP:NAD+ 2'-phosphotransferase | ATP + NAD -> NADP + ADP + H+ | cytosol | 2.7.1.23 | EB819_RS11560 | -
L-aspartate:oxygen oxidoreductase | O2 + L-Aspartate -> H2O2 + H+ + Iminoaspartate | cytosol | 1.4.3.16 | nadB | -
glycerone phosphate:iminosuccinate alkyltransferase (cyclizing) | Glycerone-phosphate + Iminoaspartate -> Quinolinate + 2 H2O + Phosphate | cytosol | 2.5.1.72 | nadA | -
Nicotinate-nucleotide:pyrophosphate phosphoribosyltransferase (carboxylating) | H+ + PRPP + Quinolinate -> CO2 + PPi + Nicotinate ribonucleotide | cytosol | 2.4.2.19 | nadC | -

Genes: nadA, EB819_RS01395, EB819_RS02085, EB819_RS02080, EB819_RS08260, surE, EB819_RS01690, nadC, nadD, deoD, EB819_RS01115, EB819_RS05205, EB819_RS05555, EB819_RS05545, EB819_RS05550, EB819_RS11560, nadB, nadE